A KEGG organism pathway
Organism: Pseudolactococcus carnosus (Prokaryotes > Bacteria > Bacilli > Pseudolactococcus) (part 4 of 5)
Derived from the reference map by orthology, which does not show that the pathway is active here.

[Further reactions]
- L-Glutamate <=> L-Glutamine. L-Glutamine + H2O <=> L-Glutamate + Ammonia (R00256, EC 6.3.5.5). Catalysed by carbamoyl-phosphate synthase large subunit: BHS00_05960; carbamoyl-phosphate synthase small subunit: BHS00_05965.
- L-Glutamate <=> D-Glutamate (R00260, EC 5.1.1.3). Catalysed by glutamate racemase: BHS00_05155.
- 2-Oxoglutarate <=> L-Glutamate. 2 L-Glutamate + NADP+ <=> L-Glutamine + 2-Oxoglutarate + NADPH + H+ (R00114, EC 1.4.1.13). Catalysed by glutamate synthase (NADPH) large chain: BHS00_03275; glutamate synthase (NADPH) small chain: BHS00_03280.
- Pyridoxine <=> Pyridoxine phosphate. ATP + Pyridoxine <=> ADP + Pyridoxine phosphate (R01909, EC 2.7.1.35). Catalysed by pyridoxine kinase: BHS00_07080, BHS00_07365.
- Ammonia <=> Carbamoyl phosphate. ATP + Ammonia + HCO3- <=> ADP + Carbamoyl phosphate + H2O (R00150, EC 2.7.2.2). Catalysed by carbamate kinase: BHS00_00865.
- Acetyl phosphate <=> Acetate. Acetyl phosphate + H2O <=> Acetate + Orthophosphate (R00317, EC 3.6.1.7). Catalysed by acylphosphatase: BHS00_07135.
- Pyruvate <=> Acetyl-CoA. Acetyl-CoA + Formate <=> CoA + Pyruvate (R00212, EC 2.3.1.54). Catalysed by formate C-acetyltransferase: BHS00_02445.
- Pyruvate <=> (S)-Lactate. (S)-Lactate + NAD+ <=> Pyruvate + NADH + H+ (R00703, EC 1.1.1.27). Catalysed by L-lactate dehydrogenase: BHS00_01910, BHS00_04265.
- Pyruvate <=> L-Cysteine. L-Cysteine + H2O <=> Hydrogen sulfide + Pyruvate + Ammonia (R00782, EC 4.4.1.13). Catalysed by cysteine-S-conjugate beta-lyase: BHS00_07590.
- L-Cystine <=> Thiocysteine. L-Cystine + H2O <=> Pyruvate + Ammonia + Thiocysteine (R02408, EC 4.4.1.13). Catalysed by cysteine-S-conjugate beta-lyase: BHS00_07590.
- D-Alanine <=> D-Alanyl-D-alanine. ATP + 2 D-Alanine <=> ADP + Orthophosphate + D-Alanyl-D-alanine (R01150, EC 6.3.2.4). Catalysed by D-alanine-D-alanine ligase: BHS00_08260.
- D-Alanine <=> O-D-Alanyl-poly(ribitol phosphate). ATP + D-Alanine + Poly(ribitol phosphate) <=> AMP + Diphosphate + O-D-Alanyl-poly(ribitol phosphate) (R02718, EC 6.1.1.13). Catalysed by D-alanine--poly(phosphoribitol) ligase subunit 1: BHS00_04730; D-alanine--poly(phosphoribitol) ligase subunit 2: BHS00_04720.
- L-Cysteine + [Enzyme]-cysteine <=> [Enzyme]-S-sulfanylcysteine. [Enzyme]-cysteine + L-Cysteine <=> [Enzyme]-S-sulfanylcysteine + L-Alanine (R07460, EC 2.8.1.7). Catalysed by cysteine desulfurase: BHS00_00820, BHS00_07530.
- Phosphoenolpyruvate <=> Pyruvate. Nucleoside triphosphate + Pyruvate <=> NDP + Phosphoenolpyruvate (R02320, EC 2.7.1.40). Catalysed by pyruvate kinase: BHS00_04785.
- 2-Oxoglutarate <=> Succinyl-CoA. 2-Oxoglutarate + CoA + NAD+ <=> Succinyl-CoA + CO2 + NADH + H+ (R08549, EC 1.2.1.105). Catalysed by dihydrolipoyl dehydrogenase: BHS00_06860.
- (S)-Malate <=> (S)-Lactate. (S)-Malate <=> (S)-Lactate + CO2 (R11074, EC 4.1.1.101). Catalysed by malolactic enzyme: BHS00_07320.
- 2-Phenylacetamide <=> Phenylacetic acid. 2-Phenylacetamide + H2O <=> Phenylacetic acid + Ammonia (R02540, EC 3.5.1.4). Catalysed by amidase: BHS00_00275.
- Mandelonitrile <=> Prunasin. Prunasin + H2O <=> Mandelonitrile + D-Glucose (R02558, EC 3.2.1.21). Catalysed by beta-glucosidase: BHS00_09905.
- Prunasin <=> Amygdalin. Prunasin + D-Glucose <=> Amygdalin + H2O (R02985, EC 3.2.1.21). Catalysed by beta-glucosidase: BHS00_09905.
- Quercetin <=> Isoquercitrin. Isoquercitrin + H2O <=> Quercetin + beta-D-Glucose (R13065, EC 3.2.1.21). Catalysed by beta-glucosidase: BHS00_09905.
- GTP <=> Guanosine 3'-diphosphate 5'-triphosphate. ATP + GTP <=> AMP + Guanosine 3'-diphosphate 5'-triphosphate (R00429, EC 2.7.6.5). Catalysed by GTP diphosphokinase / guanosine-3',5'-bis(diphosphate) 3'-diphosphatase: BHS00_10065; GTP pyrophosphokinase: BHS00_07940.
- Guanosine 3',5'-bis(diphosphate) <=> GDP. Guanosine 3',5'-bis(diphosphate) + H2O <=> GDP + Diphosphate (R00336, EC 3.1.7.2). Catalysed by GTP diphosphokinase / guanosine-3',5'-bis(diphosphate) 3'-diphosphatase: BHS00_10065.
- GDP <=> GTP. GTP + Pyruvate <=> GDP + Phosphoenolpyruvate (R00430, EC 2.7.1.40). Catalysed by pyruvate kinase: BHS00_04785.
- Guanine <=> GMP. GMP + Diphosphate <=> Guanine + 5-Phospho-alpha-D-ribose 1-diphosphate (R01229, EC 2.4.2.22, 2.4.2.8). Catalysed by hypoxanthine phosphoribosyltransferase: BHS00_00075; xanthine phosphoribosyltransferase: BHS00_02770.
- Xanthine <=> Xanthosine 5'-phosphate. Xanthosine 5'-phosphate + Diphosphate <=> Xanthine + 5-Phospho-alpha-D-ribose 1-diphosphate (R02142, EC 2.4.2.22, 2.4.2.8). Catalysed by hypoxanthine phosphoribosyltransferase: BHS00_00075; xanthine phosphoribosyltransferase: BHS00_02770.
- Xanthosine <=> Xanthine. Xanthosine + Orthophosphate <=> Xanthine + alpha-D-Ribose 1-phosphate (R02297, EC 2.4.2.1). Catalysed by purine-nucleoside phosphorylase: BHS00_04020.
- dGTP <=> dGMP. dGTP + H2O <=> dGMP + Diphosphate (R01855, EC 3.6.1.-). Catalysed by XTP/dITP diphosphohydrolase: BHS00_05150.
- Deoxyguanosine <=> Guanine. Deoxyguanosine + Orthophosphate <=> Guanine + 2-Deoxy-D-ribose 1-phosphate (R01969, EC 2.4.2.1). Catalysed by purine-nucleoside phosphorylase: BHS00_04020.
- GTP <=> dGTP. GTP + Formate <=> dGTP + CO2 + H2O (R11633, EC 1.1.98.6). Catalysed by ribonucleoside-triphosphate reductase (formate): BHS00_09810.
- Dihydrofolate <=> Folate. Dihydrofolate + NAD+ <=> Folate + NADH + H+ (R02235, EC 1.5.1.3). Catalysed by dihydrofolate reductase: BHS00_04800.
- Folate <=> Tetrahydrofolate. Tetrahydrofolate + 2 NAD+ <=> Folate + 2 NADH + 2 H+ (R00937, EC 1.5.1.3). Catalysed by dihydrofolate reductase: BHS00_04800.
- Folinic acid <=> 5,10-Methenyltetrahydrofolate. ATP + Folinic acid + H+ <=> ADP + Orthophosphate + 5,10-Methenyltetrahydrofolate (R02301, EC 6.3.3.2). Catalysed by 5-formyltetrahydrofolate cyclo-ligase: BHS00_09690.
- Tetrahydrofolate <=> 10-Formyltetrahydrofolate. L-Methionyl-tRNA + 10-Formyltetrahydrofolate <=> Tetrahydrofolate + N-Formylmethionyl-tRNA (R03940, EC 2.1.2.9). Catalysed by methionyl-tRNA formyltransferase: BHS00_01060.
- Tetrahydrofolate <=> 5,10-Methenyltetrahydrofolate. 5'-Phosphoribosylglycinamide + 5,10-Methenyltetrahydrofolate + H2O <=> 5'-Phosphoribosyl-N-formylglycinamide + Tetrahydrofolate (R04326, EC 2.1.2.2). Catalysed by phosphoribosylglycinamide formyltransferase 1: BHS00_05760.
- Folate <=> Tetrahydrofolate. Tetrahydrofolate + 2 NADP+ <=> Folate + 2 NADPH + 2 H+ (R00940, EC 1.5.1.3). Catalysed by dihydrofolate reductase: BHS00_04800.
- Dihydrofolate <=> Folate. Dihydrofolate + NADP+ <=> Folate + NADPH + H+ (R02236, EC 1.5.1.3). Catalysed by dihydrofolate reductase: BHS00_04800.
- P1,P4-Bis(5'-adenosyl)tetraphosphate <=> ADP. P1,P4-Bis(5'-adenosyl)tetraphosphate + H2O <=> 2 ADP (R00125, EC 3.6.1.41). Catalysed by bis(5'-nucleosyl)-tetraphosphatase (symmetrical): BHS00_09955.
- Adenosine <=> Adenine. Adenosine + Orthophosphate <=> Adenine + alpha-D-Ribose 1-phosphate (R01561, EC 2.4.2.1). Catalysed by purine-nucleoside phosphorylase: BHS00_04020.
- AMP <=> Adenine. AMP + Diphosphate <=> Adenine + 5-Phospho-alpha-D-ribose 1-diphosphate (R00190, EC 2.4.2.7). Catalysed by adenine phosphoribosyltransferase: BHS00_02395.
- dATP <=> dADP. dATP + Pyruvate <=> dADP + Phosphoenolpyruvate (R01138, EC 2.7.1.40). Catalysed by pyruvate kinase: BHS00_04785.
- dADP <=> dAMP. ATP + dAMP <=> ADP + dADP (R01547, EC 2.7.4.3). Catalysed by adenylate kinase: BHS00_09315.
- Deoxyadenosine <=> Deoxyinosine. Deoxyadenosine + H2O <=> Deoxyinosine + Ammonia (R02556, EC 3.5.4.4). Catalysed by adenosine deaminase: BHS00_02610.
- Deoxyadenosine <=> Adenine. Deoxyadenosine + Orthophosphate <=> Adenine + 2-Deoxy-D-ribose 1-phosphate (R02557, EC 2.4.2.1). Catalysed by purine-nucleoside phosphorylase: BHS00_04020.
- ATP <=> dATP. ATP + Formate <=> dATP + CO2 + H2O (R11634, EC 1.1.98.6). Catalysed by ribonucleoside-triphosphate reductase (formate): BHS00_09810.
- Methanesulfonic acid <=> Sulfite. Methanesulfonic acid + Reduced FMN + Oxygen <=> FMN + Sulfite + H2O + Formaldehyde (R10206, EC 1.14.14.34, 1.14.14.5). Catalysed by FMN reductase: BHS00_09120.
- L-Methionine <=> L-Methionine S-oxide. L-Methionine + Thioredoxin disulfide + H2O <=> L-Methionine S-oxide + Thioredoxin (R02025, EC 1.8.4.14). Catalysed by L-methionine (R)-S-oxide reductase: BHS00_08615.
- 1-(5'-Phosphoribosyl)-5-amino-4-imidazolecarboxamide <=> 5-Amino-4-imidazolecarboxyamide. 1-(5'-Phosphoribosyl)-5-amino-4-imidazolecarboxamide + Diphosphate <=> 5-Amino-4-imidazolecarboxyamide + 5-Phospho-alpha-D-ribose 1-diphosphate (R04378, EC 2.4.2.7). Catalysed by adenine phosphoribosyltransferase: BHS00_02395.
- Hypoxanthine <=> Deoxyinosine. Deoxyinosine + Orthophosphate <=> Hypoxanthine + 2-Deoxy-D-ribose 1-phosphate (R02748, EC 2.4.2.1). Catalysed by purine-nucleoside phosphorylase: BHS00_04020.
- IMP <=> Hypoxanthine. IMP + Diphosphate <=> Hypoxanthine + 5-Phospho-alpha-D-ribose 1-diphosphate (R01132, EC 2.4.2.8). Catalysed by hypoxanthine phosphoribosyltransferase: BHS00_00075.
- IMP <=> GMP. IMP + Ammonia + NADP+ <=> GMP + NADPH + H+ (R01134, EC 1.7.1.7). Catalysed by GMP reductase: BHS00_05740.
- 3-Methyl-2-oxobutanoic acid <=> L-Valine. L-Valine + Pyruvate <=> 3-Methyl-2-oxobutanoic acid + L-Alanine (R01215, EC 2.6.1.66). Catalysed by alanine-synthesizing transaminase: BHS00_08855.
- 2-Oxobutanoate <=> Propanoyl-CoA. 2-Oxobutanoate + CoA <=> Propanoyl-CoA + Formate (R06987, EC 2.3.1.54). Catalysed by formate C-acetyltransferase: BHS00_02445.
- alpha-D-Glucose <=> D-Fructose (R00878, EC 5.3.1.5). Catalysed by xylose isomerase: BHS00_07290.
- D-Fructose <=> D-Fructose 6-phosphate. ATP + D-Fructose <=> ADP + D-Fructose 6-phosphate (R00760, EC 2.7.1.4). Catalysed by fructokinase: BHS00_03750.
- D-Fructose 1-phosphate <=> Glycerone phosphate. D-Fructose 1-phosphate <=> Glycerone phosphate + D-Glyceraldehyde (R02568, EC 4.1.2.13). Catalysed by fructose-bisphosphate aldolase, class II: BHS00_02475, BHS00_06390.
- D-Fructose 1-phosphate <=> D-Fructose 1,6-bisphosphate. ATP + D-Fructose 1-phosphate <=> ADP + D-Fructose 1,6-bisphosphate (R13203, EC 2.7.1.56). Catalysed by 1-phosphofructokinase: BHS00_01330.
- D-Mannose <=> D-Mannose 6-phosphate. Protein N(pi)-phospho-L-histidine + D-Mannose <=> Protein histidine + D-Mannose 6-phosphate (R02630, EC 2.7.1.191). Catalysed by mannose PTS system EIIA component: BHS00_07980; mannose PTS system EIIAB component: BHS00_03850; mannose PTS system EIIC component: BHS00_03845; mannose PTS system EIID component: BHS00_03720, BHS00_03840.
- D-Fructose <=> D-Fructose 1-phosphate. Protein N(pi)-phospho-L-histidine + D-Fructose <=> Protein histidine + D-Fructose 1-phosphate (R03232, EC 2.7.1.202). Catalysed by fructose PTS system EIIA component: BHS00_06405, BHS00_06605; fructose PTS system EIIB component: BHS00_06400, BHS00_06600; fructose PTS system EIIBC or EIIC component: BHS00_01335, BHS00_06395, BHS00_06595.
- alpha-D-Glucose <=> beta-D-Glucose (R01602, EC 5.1.3.3). Catalysed by aldose 1-epimerase: BHS00_07300, BHS00_09560.
- beta-D-Glucose <=> beta-D-Glucose 6-phosphate. ATP + beta-D-Glucose <=> ADP + beta-D-Glucose 6-phosphate (R01600, EC 2.7.1.2). Catalysed by glucokinase: BHS00_04055.
- alpha-D-Glucose <=> Dextrin. Dextrin + H2O <=> D-Glucose + Dextrin (R01791, EC 3.2.1.10). Catalysed by oligo-1,6-glucosidase: BHS00_03725.
- Cytidine <=> Uridine. Cytidine + H2O <=> Uridine + Ammonia (R01878, EC 3.5.4.5). Catalysed by cytidine deaminase: BHS00_03665.
- Cytidine <=> Cytosine. Cytidine + Orthophosphate <=> Cytosine + alpha-D-Ribose 1-phosphate (R02296, EC 2.4.2.2). Catalysed by pyrimidine-nucleoside phosphorylase: deoA.
- CMP <=> Cytidine. ATP + Cytidine <=> ADP + CMP (R00513, EC 2.7.1.48). Catalysed by uridine kinase: BHS00_06125.
- CMP <=> Cytidine. UTP + Cytidine <=> UDP + CMP (R00516). Catalysed by uridine kinase: BHS00_06125.
- CMP <=> Cytidine. GTP + Cytidine <=> GDP + CMP (R00517, EC 2.7.1.48). Catalysed by uridine kinase: BHS00_06125.
- CMP <=> Cytidine. dATP + Cytidine <=> dADP + CMP (R01548). Catalysed by uridine kinase: BHS00_06125.
- CMP <=> Cytidine. dGTP + Cytidine <=> dGDP + CMP (R02091). Catalysed by uridine kinase: BHS00_06125.
- CMP <=> Cytidine. dCTP + Cytidine <=> dCDP + CMP (R02371). Catalysed by uridine kinase: BHS00_06125.
- CMP <=> Cytidine. dUTP + Cytidine <=> dUDP + CMP (R02372). Catalysed by uridine kinase: BHS00_06125.
- CDP <=> CMP. ATP + CMP <=> ADP + CDP (R00512, EC 2.7.4.25). Catalysed by CMP/dCMP kinase: BHS00_03875.
- dUDP <=> dUMP. ATP + dUMP <=> ADP + dUDP (R02098, EC 2.7.4.9). Catalysed by dTMP kinase: BHS00_02520.
- dUTP <=> UTP. UTP + Formate <=> dUTP + CO2 + H2O (R11635, EC 1.1.98.6). Catalysed by ribonucleoside-triphosphate reductase (formate): BHS00_09810.
- CTP <=> dCTP. CTP + Formate <=> dCTP + CO2 + H2O (R11636, EC 1.1.98.6). Catalysed by ribonucleoside-triphosphate reductase (formate): BHS00_09810.
- L-Serine <=> Dehydroalanine. L-Serine <=> Dehydroalanine + H2O (R00590, EC 4.3.1.17). Catalysed by L-serine dehydratase: BHS00_06630.
- L-Serine <=> 5,10-Methylenetetrahydromethanopterin. L-Serine + 5,6,7,8-Tetrahydromethanopterin <=> 5,10-Methylenetetrahydromethanopterin + Glycine + H2O (R09099, EC 2.1.2.1). Catalysed by glycine hydroxymethyltransferase: glyA.
- Chitobiose <=> N-Acetyl-D-glucosamine. Chitobiose + H2O <=> 2 N-Acetyl-D-glucosamine (R00022, EC 3.2.1.52). Catalysed by beta-N-acetylhexosaminidase: BHS00_06380.
- Hydroxyproline <=> L-1-Pyrroline-3-hydroxy-5-carboxylate. Hydroxyproline + NAD+ <=> L-1-Pyrroline-3-hydroxy-5-carboxylate + NADH + H+ (R03291, EC 1.5.1.2). Catalysed by pyrroline-5-carboxylate reductase: BHS00_01145.
- Hydroxyproline <=> L-1-Pyrroline-3-hydroxy-5-carboxylate. Hydroxyproline + NADP+ <=> L-1-Pyrroline-3-hydroxy-5-carboxylate + NADPH + H+ (R03293, EC 1.5.1.2). Catalysed by pyrroline-5-carboxylate reductase: BHS00_01145.
- alpha-D-Ribose 1-phosphate <=> D-Ribose 5-phosphate (R01057, EC 5.4.2.2, 5.4.2.7). Catalysed by phosphoglucomutase: BHS00_07655; phosphopentomutase: BHS00_04015.
- UMP <=> Uracil. UMP + Diphosphate <=> Uracil + 5-Phospho-alpha-D-ribose 1-diphosphate (R00966, EC 2.4.2.9). Catalysed by uracil phosphoribosyltransferase: BHS00_07585; pyrimidine operon attenuation protein / uracil phosphoribosyltransferase: BHS00_05980.
- UMP <=> Uridine. UTP + Uridine <=> UDP + UMP (R00967). Catalysed by uridine kinase: BHS00_06125.
- UMP <=> Uridine. GTP + Uridine <=> GDP + UMP (R00968, EC 2.7.1.48). Catalysed by uridine kinase: BHS00_06125.
- UMP <=> Uridine. ITP + Uridine <=> IDP + UMP (R00970). Catalysed by uridine kinase: BHS00_06125.
- UMP <=> Uridine. dGTP + Uridine <=> dGDP + UMP (R01880). Catalysed by uridine kinase: BHS00_06125.
- UMP <=> Uridine. dTTP + Uridine <=> dTDP + UMP (R02097). Catalysed by uridine kinase: BHS00_06125.
- UMP <=> Uridine. dCTP + Uridine <=> dCDP + UMP (R02327). Catalysed by uridine kinase: BHS00_06125.
- UMP <=> Uridine. dUTP + Uridine <=> dUDP + UMP (R02332). Catalysed by uridine kinase: BHS00_06125.
- Thiamin diphosphate <=> Thiamin monophosphate. Thiamin diphosphate + H2O <=> Thiamin monophosphate + Orthophosphate (R00615, EC 3.6.1.-). Catalysed by ribosome biogenesis GTPase / thiamine phosphate phosphatase: BHS00_07630.
- Thiamin diphosphate <=> Thiamin triphosphate. Thiamin diphosphate + ADP <=> Thiamin triphosphate + AMP (R11319, EC 2.7.4.3). Catalysed by adenylate kinase: BHS00_09315.
- Inositol 1-phosphate <=> myo-Inositol. Inositol 1-phosphate + H2O <=> myo-Inositol + Orthophosphate (R01185, EC 3.1.3.25). Catalysed by myo-inositol-1(or 4)-monophosphatase: BHS00_01125.
- Menaquinone <=> Menaquinol. Menaquinone + H+ + NADH <=> Menaquinol + NAD+ (R02964, EC 1.6.5.2). Catalysed by NAD(P)H dehydrogenase (quinone): BHS00_01200.
- L-Homocysteine <=> L-Methionine. S-Methyl-L-methionine + L-Homocysteine <=> 2 L-Methionine (R11063, EC 2.1.1.10). Catalysed by homocysteine S-methyltransferase: BHS00_08405.
- UDP-N-acetylmuramoyl-L-alanyl-gamma-D-glutamyl-meso-2,6-diaminopimelate <=> UDP-N-acetylmuramoyl-L-alanyl-D-glutamyl-6-carboxy-L-lysyl-D-alanyl-D-alanine. ATP + UDP-N-acetylmuramoyl-L-alanyl-gamma-D-glutamyl-meso-2,6-diaminopimelate + D-Alanyl-D-alanine <=> ADP + Orthophosphate + UDP-N-acetylmuramoyl-L-alanyl-D-glutamyl-6-carboxy-L-lysyl-D-alanyl-D-alanine (R04617, EC 6.3.2.10). Catalysed by UDP-N-acetylmuramoyl-tripeptide--D-alanyl-D-alanine ligase: BHS00_08220.
- UDP-N-acetylmuramoyl-L-alanyl-D-glutamyl-6-carboxy-L-lysyl-D-alanyl-D-alanine <=> Undecaprenyl-diphospho-N-acetylmuramoyl-L-alanyl-D-glutamyl-meso-2,6-diaminopimeloyl-D-alanyl-D-alanine. UDP-N-acetylmuramoyl-L-alanyl-D-glutamyl-6-carboxy-L-lysyl-D-alanyl-D-alanine + di-trans,poly-cis-Undecaprenyl phosphate <=> UMP + Undecaprenyl-diphospho-N-acetylmuramoyl-L-alanyl-D-glutamyl-meso-2,6-diaminopimeloyl-D-alanyl-D-alanine (R05630, EC 2.7.8.13). Catalysed by phospho-N-acetylmuramoyl-pentapeptide-transferase: BHS00_06300.
- Undecaprenyl-diphospho-N-acetylmuramoyl-L-alanyl-D-glutamyl-meso-2,6-diaminopimeloyl-D-alanyl-D-alanine <=> Undecaprenyl-diphospho-N-acetylmuramoyl-(N-acetylglucosamine)-L-alanyl-D-glutamyl-meso-2,6-diaminopimeloyl-D-alanyl-D-alanine. Undecaprenyl-diphospho-N-acetylmuramoyl-L-alanyl-D-glutamyl-meso-2,6-diaminopimeloyl-D-alanyl-D-alanine + UDP-N-acetyl-alpha-D-glucosamine <=> Undecaprenyl-diphospho-N-acetylmuramoyl-(N-acetylglucosamine)-L-alanyl-D-glutamyl-meso-2,6-diaminopimeloyl-D-alanyl-D-alanine + UDP (R05032, EC 2.4.1.227). Catalysed by UDP-N-acetylglucosamine--N-acetylmuramyl-(pentapeptide) pyrophosphoryl-undecaprenol N-acetylglucosamine transferase: BHS00_01490.
- Sucrose <=> D-Glucose + D-Fructose. Sucrose + H2O <=> D-Fructose + D-Glucose (R00801, EC 3.2.1.10, 3.2.1.20, 3.2.1.26). Catalysed by oligo-1,6-glucosidase: BHS00_03725; alpha-glucosidase: BHS00_07720; beta-fructofuranosidase: BHS00_03590, BHS00_03735.
- Sucrose <=> D-Glucose 1-phosphate. Sucrose + Orthophosphate <=> D-Fructose + D-Glucose 1-phosphate (R00803, EC 2.4.1.7). Catalysed by sucrose phosphorylase: BHS00_04670.
- alpha,alpha'-Trehalose 6-phosphate <=> D-Glucose. H2O + alpha,alpha'-Trehalose 6-phosphate <=> D-Glucose + D-Glucose 6-phosphate (R00837, EC 3.2.1.93). Catalysed by trehalose-6-phosphate hydrolase: BHS00_02860.
- Cellobiose <=> D-Glucose. Cellobiose + H2O <=> 2 D-Glucose (R00306, EC 3.2.1.21). Catalysed by beta-glucosidase: BHS00_09905.
- Cellodextrin <=> Cellobiose. Cellodextrin + (n-2) H2O <=> (n-2) D-Glucose + Cellobiose (R02887, EC 3.2.1.21). Catalysed by beta-glucosidase: BHS00_09905.
- beta-D-Glucoside <=> D-Glucose. beta-D-Glucoside + H2O <=> D-Glucose + ROH (R03527, EC 3.2.1.21). Catalysed by beta-glucosidase: BHS00_09905.
- L-Arabinose <=> L-Ribulose (R01761, EC 5.3.1.4). Catalysed by L-arabinose isomerase: BHS00_05030.
- O-Succinyl-L-homoserine <=> 2-Oxobutanoate. O-Succinyl-L-homoserine + H2O <=> 2-Oxobutanoate + Succinate + Ammonia (R00999, EC 2.5.1.48). Catalysed by cystathionine gamma-synthase: BHS00_07595.
- O-Succinyl-L-homoserine <=> L-Homocysteine. O-Succinyl-L-homoserine + Hydrogen sulfide <=> L-Homocysteine + Succinate (R01288, EC 2.5.1.48). Catalysed by cystathionine gamma-synthase: BHS00_07595.
- (Indol-3-yl)acetamide <=> Indole-3-acetate. (Indol-3-yl)acetamide + H2O <=> Indole-3-acetate + Ammonia (R03096, EC 3.5.1.4). Catalysed by amidase: BHS00_00275.
- Nicotinate D-ribonucleotide <=> Nicotinate. Nicotinate D-ribonucleotide + Diphosphate + ADP + Orthophosphate <=> Nicotinate + 5-Phospho-alpha-D-ribose 1-diphosphate + ATP + H2O + H+ (R01724, EC 6.3.4.21). Catalysed by nicotinate phosphoribosyltransferase: BHS00_01170.
- Nicotinate D-ribonucleotide <=> Deamino-NAD+. Deamino-NAD+ + H2O <=> AMP + Nicotinate D-ribonucleotide (R03004, EC 3.6.1.22). Catalysed by NAD+ diphosphatase: BHS00_04875.
- Nicotinate D-ribonucleoside <=> Nicotinate. Nicotinate D-ribonucleoside + Orthophosphate <=> Nicotinate + alpha-D-Ribose 1-phosphate + H+ (R02295, EC 2.4.2.1). Catalysed by purine-nucleoside phosphorylase: BHS00_04020.
- NAD+ <=> NADP+. ATP + NAD+ <=> ADP + NADP+ (R00104, EC 2.7.1.23). Catalysed by NAD+ kinase: BHS00_07935.
- dGDP <=> dGTP. dGTP + Pyruvate <=> dGDP + Phosphoenolpyruvate (R01858, EC 2.7.1.40). Catalysed by pyruvate kinase: BHS00_04785.
- dGDP <=> dGMP. ATP + dGMP <=> ADP + dGDP (R02090, EC 2.7.4.8). Catalysed by guanylate kinase: BHS00_02250.
- dCDP <=> dCMP. ATP + dCMP <=> ADP + dCDP (R01665, EC 2.7.4.25). Catalysed by CMP/dCMP kinase: BHS00_03875.
- L-Alanine <=> D-Alanine (R00401, EC 5.1.1.1). Catalysed by alanine racemase: BHS00_06420.
- 4-Guanidinobutanamide <=> 4-Guanidinobutanoate. 4-Guanidinobutanamide + H2O <=> 4-Guanidinobutanoate + Ammonia (R03180, EC 3.5.1.4). Catalysed by amidase: BHS00_00275.
- Indole <=> L-Tryptophan. L-Serine + Indole <=> L-Tryptophan + H2O (R00674, EC 4.2.1.20). Catalysed by tryptophan synthase alpha chain: BHS00_06455; tryptophan synthase beta chain: BHS00_06460.
- Pyridoxamine phosphate <=> Pyridoxamine. ATP + Pyridoxamine <=> ADP + Pyridoxamine phosphate (R02493, EC 2.7.1.35). Catalysed by pyridoxine kinase: BHS00_07080, BHS00_07365.
- O-Phospho-L-serine <=> L-Cysteine. O-Phospho-L-serine + Hydrogen sulfide <=> L-Cysteine + Orthophosphate (R07274, EC 2.5.1.47). Catalysed by cysteine synthase: BHS00_08015.
- Thymine <=> Thymidine. Thymidine + Orthophosphate <=> Thymine + 2-Deoxy-D-ribose 1-phosphate (R01570, EC 2.4.2.2). Catalysed by pyrimidine-nucleoside phosphorylase: deoA.
- Thymidine <=> dTMP. ATP + Thymidine <=> ADP + dTMP (R01567, EC 2.7.1.21). Catalysed by thymidine kinase: BHS00_07185.
- Biotin <=> Biotinyl-5'-AMP. ATP + Biotin <=> Diphosphate + Biotinyl-5'-AMP (R01074, EC 6.3.4.15). Catalysed by BirA family transcriptional regulator, biotin operon repressor / biotin---[acetyl-CoA-carboxylase] ligase: BHS00_02235, BHS00_06620.
- Biotinyl-5'-AMP <=> Holo-[carboxylase]. Biotinyl-5'-AMP + Apo-[carboxylase] <=> AMP + Holo-[carboxylase] (R05145, EC 6.3.4.15). Catalysed by BirA family transcriptional regulator, biotin operon repressor / biotin---[acetyl-CoA-carboxylase] ligase: BHS00_02235, BHS00_06620.
- HCO3- <=> CO2. HCO3- + H+ <=> CO2 + H2O (R10092, EC 4.2.1.1). Catalysed by carbonic anhydrase: BHS00_01785, BHS00_04330.
- Starch <=> Dextrin. Starch <=> Dextrin + Maltose (R02112, EC 3.2.1.133). Catalysed by cyclomaltodextrinase / maltogenic alpha-amylase / neopullulanase: BHS00_04135.
- Cyclomaltodextrin <=> Maltodextrin. Cyclomaltodextrin + H2O <=> Maltodextrin (R03122, EC 3.2.1.54). Catalysed by cyclomaltodextrinase / maltogenic alpha-amylase / neopullulanase: BHS00_04135.
- Maltodextrin <=> Maltose. Maltodextrin + H2O <=> Maltose (R11262, EC 3.2.1.133). Catalysed by cyclomaltodextrinase / maltogenic alpha-amylase / neopullulanase: BHS00_04135.
- Maltose <=> D-Glucose. Maltose + H2O <=> 2 D-Glucose (R00028, EC 3.2.1.20). Catalysed by alpha-glucosidase: BHS00_07720.
- Maltose <=> D-Glucose. Maltose + Orthophosphate <=> D-Glucose + beta-D-Glucose 1-phosphate (R01555, EC 2.4.1.8). Catalysed by maltose phosphorylase: BHS00_04140.
- Tetrahydrobiopterin <=> 7,8-Dihydrobiopterin. Tetrahydrobiopterin + NADP+ <=> 7,8-Dihydrobiopterin + NADPH + H+ (R11765, EC 1.5.1.3). Catalysed by dihydrofolate reductase: BHS00_04800.
- Naringenin <=> Naringenin 7-O-beta-D-glucoside. Naringenin 7-O-beta-D-glucoside + H2O <=> Naringenin + beta-D-Glucose (R13081, EC 3.2.1.21). Catalysed by beta-glucosidase: BHS00_09905.
- (S)-4-Hydroxymandelonitrile <=> Dhurrin. Dhurrin + H2O <=> (S)-4-Hydroxymandelonitrile + beta-D-Glucose (R10035, EC 3.2.1.21). Catalysed by beta-glucosidase: BHS00_09905.
- Reduced FMN <=> FMN. Reduced FMN + NADP+ <=> FMN + NADPH + H+ (R05706, EC 1.5.1.38). Catalysed by FMN reductase: BHS00_09120; FMN reductase (NADPH): BHS00_01430.
- Propanoate <=> Propanoyl phosphate. ATP + Propanoate <=> ADP + Propanoyl phosphate (R01353, EC 2.7.2.1). Catalysed by acetate kinase: BHS00_02100.
- D-Tagatose 6-phosphate <=> D-Tagatose 1,6-bisphosphate. D-Tagatose 6-phosphate + ATP <=> D-Tagatose 1,6-bisphosphate + ADP (R03236, EC 2.7.1.11). Catalysed by 6-phosphofructokinase 1: BHS00_04780.
- D-Tagatose 6-phosphate <=> D-Tagatose 1,6-bisphosphate. CTP + D-Tagatose 6-phosphate <=> CDP + D-Tagatose 1,6-bisphosphate (R03237, EC 2.7.1.11). Catalysed by 6-phosphofructokinase 1: BHS00_04780.
- D-Tagatose 6-phosphate <=> D-Tagatose 1,6-bisphosphate. UTP + D-Tagatose 6-phosphate <=> UDP + D-Tagatose 1,6-bisphosphate (R03238, EC 2.7.1.11). Catalysed by 6-phosphofructokinase 1: BHS00_04780.
- D-Tagatose 6-phosphate <=> D-Tagatose 1,6-bisphosphate. ITP + D-Tagatose 6-phosphate <=> IDP + D-Tagatose 1,6-bisphosphate (R03239, EC 2.7.1.11). Catalysed by 6-phosphofructokinase 1: BHS00_04780.
- myo-Inositol 4-phosphate <=> myo-Inositol. myo-Inositol 4-phosphate + H2O <=> myo-Inositol + Orthophosphate (R01186, EC 3.1.3.25). Catalysed by myo-inositol-1(or 4)-monophosphatase: BHS00_01125.
- Glycerone <=> Glycerone phosphate. Phosphoenolpyruvate + Glycerone <=> Pyruvate + Glycerone phosphate (R01012, EC 2.7.1.121). Catalysed by phosphoenolpyruvate---glycerone phosphotransferase subunit DhaK: BHS00_03785; phosphoenolpyruvate---glycerone phosphotransferase subunit DhaL: BHS00_03790; phosphoenolpyruvate---glycerone phosphotransferase subunit DhaM: BHS00_03795.
- Agmatine <=> N-Carbamoylputrescine. Agmatine + H2O <=> N-Carbamoylputrescine + Ammonia (R01416, EC 3.5.3.12). Catalysed by agmatine deiminase: BHS00_00860.
- Putrescine <=> N-Acetylputrescine. Acetyl-CoA + Putrescine <=> CoA + N-Acetylputrescine (R01154, EC 2.3.1.57). Catalysed by diamine N-acetyltransferase: BHS00_04990.
- 3,4-Dihydroxymandelaldehyde <=> 3,4-Dihydroxyphenylethyleneglycol. 3,4-Dihydroxyphenylethyleneglycol + NAD+ <=> 3,4-Dihydroxymandelaldehyde + NADH + H+ (R04880, EC 1.1.1.1). Catalysed by acetaldehyde dehydrogenase / alcohol dehydrogenase: BHS00_00605.
- 3'-Phosphoadenylyl sulfate <=> Adenylyl sulfate. 3'-Phosphoadenylyl sulfate + H2O <=> Adenylyl sulfate + Orthophosphate (R00508, EC 3.1.3.7). Catalysed by bifunctional oligoribonuclease and PAP phosphatase NrnA: BHS00_04245.
- D-Galactose <=> D-Tagatose (R13545, EC 5.3.1.4). Catalysed by L-arabinose isomerase: BHS00_05030.
- Lactose <=> alpha-D-Glucose + D-Galactose. Lactose + H2O <=> alpha-D-Glucose + D-Galactose (R01678, EC 3.2.1.23). Catalysed by beta-galactosidase: BHS00_09590.
- Raffinose <=> Sucrose. Raffinose + H2O <=> D-Galactose + Sucrose (R01103, EC 3.2.1.22). Catalysed by alpha-galactosidase: BHS00_03745, BHS00_04645.
- Raffinose <=> Melibiose. Raffinose + H2O <=> Melibiose + D-Fructose (R02410, EC 3.2.1.26). Catalysed by beta-fructofuranosidase: BHS00_03590, BHS00_03735.
- Melibiose <=> D-Glucose. Melibiose + H2O <=> D-Galactose + D-Glucose (R01101, EC 3.2.1.22). Catalysed by alpha-galactosidase: BHS00_03745, BHS00_04645.

The pathway described above: Metabolic pathways - Pseudolactococcus carnosus
KEGG pathway lcar01100
